AGORA2 Staphylococcus aureus 08BA02176: Glycerophospholipid metabolism
Organism: Staphylococcus aureus 08BA02176
158 reactions and 22 genes.

reaction | equation | compartment | EC | gene rule | PMID
anteisoheptadecanoyl-UDP-glucosyltransferase (monoglucosyl) | 1,2-Dianteisoheptadecanoyl-sn-glycerol + UDPglucose <-> proton + Monoglucosyl-1,2 dianteisoheptadecanoylglycerol + UDP | cytosol | - | C248_RS05110 | -
anteisoheptadecanoyl-UDP-glucosyltransferase (diglucosyl) | Monoglucosyl-1,2 dianteisoheptadecanoylglycerol + UDPglucose <-> Diglucosyl-1,2 dianteisoheptadecanoylglycerol + proton + UDP | cytosol | - | C248_RS05110 | -
14-methyl-hexa-decanoyl-ACP[acyl-carrier-protein] transferase | 14-methyl-hexa-decanoyl-ACP + Coenzyme A <-> acyl carrier protein + fa12coa,Anteiso-C17:0 CoA Anteisoheptadecanoyl-CoA | cytosol | 2.3.1.180 | C248_RS06235 | -
2-methylbutanoyl-CoA[acyl-carrier-protein] transferase | 2-methylbutanoyl-CoA(4-) + acyl carrier protein <-> 2-methylbutanoyl-ACP,2-methylbutyryl-ACP + Coenzyme A | cytosol | 2.3.1.180 | C248_RS06235 | -
12-methyl-tetra-decanoyl-ACP[acyl-carrier-protein] transferase | 12-methyl-tetra-decanoyl-ACP + Coenzyme A <-> acyl carrier protein + fa4coa,Anteiso-C15:0 CoA Anteisopentadecanoyl-CoA | cytosol | 2.3.1.180 | C248_RS06235 | -
2-methylpropionyl-CoA[acyl-carrier-protein] transferase | acyl carrier protein + isobutyryl-CoA(4-) <-> 2-methylpropionyl-ACP,isobutyryl-ACP + Coenzyme A | cytosol | 2.3.1.180 | C248_RS06235 | -
14-methyl-pentadecanoyl-ACP[acyl-carrier-protein] transferase | 14-methyl-pentadecanoyl-ACP + Coenzyme A <-> acyl carrier protein + fa6coa,Iso-C16:0 CoA Isohexadecanoyl-CoA | cytosol | 2.3.1.180 | C248_RS06235 | -
15-methyl-hexa-decanoyl-ACP[acyl-carrier-protein] transferase | 15-methyl-hexa-decanoyl-ACP + Coenzyme A <-> acyl carrier protein + fa11coa, Iso-C17:0 CoA Isoheptadecanoyl-CoA | cytosol | 2.3.1.180 | C248_RS06235 | -
13-methyl-tetra-decanoyl-ACP[acyl-carrier-protein] transferase | 13-methyl-tetra-decanoyl-ACP + Coenzyme A <-> acyl carrier protein + fa3coa,Iso-C15:0 CoA Isopentadecanoyl-CoA | cytosol | 2.3.1.180 | C248_RS06235 | -
12-methyl-tridecanoyl-ACP[acyl-carrier-protein] transferase | 12-methyl-tridecanoyl-ACP + Coenzyme A <-> acyl carrier protein + fa1coa,Iso-C14:0 CoA Isotetradecanoyl-CoA | cytosol | 2.3.1.180 | C248_RS06235 | -
3-methylbutanoyl-CoA[acyl-carrier-protein] transferase | acyl carrier protein + Isovaleryl-CoA <-> 3-methylbutanoyl-ACP,isovaleryl-ACP + Coenzyme A | cytosol | 2.3.1.180 | C248_RS06235 | -
hexadecanoyl-ACP[acyl-carrier-protein] transferase | Coenzyme A + Palmitoyl-ACP (n-C16:0ACP) <-> acyl carrier protein + Palmitoyl-CoA (n-C16:0CoA) | cytosol | 2.3.1.180 | C248_RS06235 | -
stearyl-ACP[acyl-carrier-protein] transferase | Coenzyme A + Octadecanoyl-ACP (n-C18:0ACP) <-> acyl carrier protein + Stearoyl-CoA (n-C18:0CoA) | cytosol | 2.3.1.180 | C248_RS06235 | -
tetradecanoyl-ACP[acyl-carrier-protein] transferase | Coenzyme A + Myristoyl-ACP (n-C14:0ACP) <-> acyl carrier protein + Tetradecanoyl-CoA (n-C14:0CoA) | cytosol | 2.3.1.180 | C248_RS06235 | -
myristoyl-1-acylglycerol-3-phosphate O-acyltransferase | 1-tetradecanoyl-sn-glycerol 3-phosphate + Tetradecanoyl-CoA (n-C14:0CoA) -> Coenzyme A + 1,2-ditetradecanoyl-sn-glycerol 3-phosphate | cytosol | 2.3.1.51 | C248_RS08860 | -
CDP-diacylglycerol synthetase (n-C14:0) | CTP + proton + 1,2-ditetradecanoyl-sn-glycerol 3-phosphate -> CDP-1,2-ditetradecanoylglycerol + Diphosphate | cytosol | 2.7.7.41 | C248_RS06410 | -
Phosphatidylglycerol synthase (n-C14:0) | CDP-1,2-ditetradecanoylglycerol + Glycerol 3-phosphate -> CMP + proton + Phosphatidylglycerophosphate (ditetradecanoyl, n-C14:0) | cytosol | 2.7.8.5 | C248_RS06520 | -
stearoyl-1-acylglycerol-3-phosphate O-acyltransferase | 1-octadecanoyl-sn-glycerol 3-phosphate + Stearoyl-CoA (n-C18:0CoA) -> Coenzyme A + 1,2-dioctadecanoyl-sn-glycerol 3-phosphate | cytosol | 2.3.1.51 | C248_RS08860 | -
CDP-diacylglycerol synthetase (n-C18:0) | CTP + proton + 1,2-dioctadecanoyl-sn-glycerol 3-phosphate -> CDP-1,2-dioctadecanoylglycerol + Diphosphate | cytosol | 2.7.7.41 | C248_RS06410 | -
Phosphatidylglycerol synthase (n-C18:0) | CDP-1,2-dioctadecanoylglycerol + Glycerol 3-phosphate -> CMP + proton + Phosphatidylglycerophosphate (dioctadecanoyl, n-C18:0) | cytosol | 2.7.8.5 | C248_RS06520 | -
phosphatidylglycerol phosphate phosphatase (n-C18:0) | Water + Phosphatidylglycerophosphate (dioctadecanoyl, n-C18:0) -> Phosphatidylglycerol (dioctadecanoyl, n-C18:0) + hydrogenphosphate | cytosol | 3.1.3.27 | - | -
stearoyl-cardiolipin synthase | 2 Phosphatidylglycerol (dioctadecanoyl, n-C18:0) <-> cardiolipin (tetraoctadecanoyl, n-C18:0) + Glycerol | cytosol | 2.7.8.- | C248_RS10525 or C248_RS06735 | -
myristoyl-cardiolipin synthase | 2 Phosphatidylglycerol (ditetradecanoyl, n-C14:0) <-> cardiolipin (tetratetradecanoyl, n-C14:0) + Glycerol | cytosol | 2.7.8.- | C248_RS06735 or C248_RS10525 | -
palmitoyl-cardiolipin synthase | 2 Phosphatidylglycerol (dihexadecanoyl, n-C16:0) <-> cardiolipin (tetrahexadecanoyl, n-C16:0) + Glycerol | cytosol | 2.7.8.- | C248_RS10525 or C248_RS06735 | -
anteisopentadecanoyl-cardiolipin synthase | 2 Phosphatidylglycerol (12-methyl-tetradecanoyl, anteiso-C15) <-> cardiolipin (12-methyl-tetradecanoyl, anteiso-C15) + Glycerol | cytosol | 2.7.8.- | C248_RS06735 or C248_RS10525 | -
anteisoheptadecanoyl-cardiolipin synthase | 2 Phosphatidylglycerol (14-methyl-hexadecanoyl, anteiso-C17) <-> cardiolipin (14-methyl-hexadecanoyl, anteiso-C17) + Glycerol | cytosol | 2.7.8.- | C248_RS06735 or C248_RS10525 | -
isotetradecanoyl-cardiolipin synthase | 2 Phosphatidylglycerol (12-methyltridecanoyl, iso-C14) <-> cardiolipin (12-methyl-tridecanoyl, iso-C14) + Glycerol | cytosol | 2.7.8.- | C248_RS06735 or C248_RS10525 | -
isopentadecanoyl-cardiolipin synthase | 2 Phosphatidylglycerol (13-methyltetradecanoyl, iso-C15) <-> cardiolipin (13-methyl-tetradecanoyl, iso-C15) + Glycerol | cytosol | 2.7.8.- | C248_RS10525 or C248_RS06735 | -
isohexadecanoyl-cardiolipin synthase | 2 Phosphatidylglycerol (14-methylpentadecanoyl, iso-C16) <-> cardiolipin (14-methyl-pentadecanoyl, iso-C16) + Glycerol | cytosol | 2.7.8.- | C248_RS10525 or C248_RS06735 | -
isoheptadecanoyl-cardiolipin synthase | 2 Phosphatidylglycerol (15-methyl-hexadecanoyl, iso-C17) <-> cardiolipin (15-methyl-hexadecanoyl, iso-C17) + Glycerol | cytosol | 2.7.8.- | C248_RS10525 or C248_RS06735 | -
Glycerol Kinase | ATP + Glycerol -> ADP + Glycerol 3-phosphate + proton | cytosol | 2.7.1.30 | C248_RS06605 | -
glycerol-3-phosphate acyltransferase (C12:0) | Dodecanoyl-ACP (n-C12:0ACP) + Glycerol 3-phosphate -> 1-acyl-sn-glycerol 3-phosphate(2-) + acyl carrier protein | cytosol | 2.3.1.15 | C248_RS06905 and C248_RS06230 | -
1-tetradecanoyl-sn-glycerol 3-phosphate O-acyltransferase (n-C12:0) | 1-acyl-sn-glycerol 3-phosphate(2-) + Dodecanoyl-ACP (n-C12:0ACP) -> acyl carrier protein + 1,2-didodecanoyl-sn-glycerol 3-phosphate | cytosol | 2.3.1.51 | C248_RS08860 | -
CDP-diacylglycerol synthetase (n-C12:0) | CTP + proton + 1,2-didodecanoyl-sn-glycerol 3-phosphate -> CDP-1,2-didodecanoylglycerol + Diphosphate | cytosol | 2.7.7.41 | C248_RS06410 | -
Phosphatidylglycerol synthase (n-C12:0) | CDP-1,2-didodecanoylglycerol + Glycerol 3-phosphate -> CMP + proton + Phosphatidylglycerophosphate (didodecanoyl, n-C12:0) | cytosol | 2.7.8.5 | C248_RS06520 | -
Lysophospholipase L1 (2-acylglycerophosphotidate, n-C12:0) | 1-acyl-sn-glycerol 3-phosphate(2-) + Water -> laurate + Glycerol 3-phosphate + proton | cytosol | 3.1.1.5 | C248_RS06615 or C248_RS09065 | -
glycerol-3-phosphate acyltransferase (C14:0) | Glycerol 3-phosphate + Myristoyl-ACP (n-C14:0ACP) -> 1-tetradecanoyl-sn-glycerol 3-phosphate + acyl carrier protein | cytosol | 2.3.1.15 | C248_RS06230 and C248_RS06905 | -
1-tetradecanoyl-sn-glycerol 3-phosphate O-acyltransferase (n-C14:0) | 1-tetradecanoyl-sn-glycerol 3-phosphate + Myristoyl-ACP (n-C14:0ACP) -> acyl carrier protein + 1,2-ditetradecanoyl-sn-glycerol 3-phosphate | cytosol | 2.3.1.51 | C248_RS08860 | -
Lysophospholipase L1 (2-acylglycerophosphotidate, n-C14:0) | 1-tetradecanoyl-sn-glycerol 3-phosphate + Water -> Glycerol 3-phosphate + proton + tetradecanoate (n-C14:0) | cytosol | 3.1.1.5 | C248_RS06615 or C248_RS09065 | -
glycerol-3-phosphate acyltransferase (C14:1) | Glycerol 3-phosphate + cis-tetradec-7-enoyl-[acyl-carrier protein] (n-C14:1) -> 1-tetradec-7-enoyl-sn-glycerol 3-phosphate + acyl carrier protein | cytosol | 2.3.1.15 | C248_RS06230 and C248_RS06905 | -
1-tetradec-7-enoyl-sn-glycerol 3-phosphate O-acyltransferase (n-C14:1) | 1-tetradec-7-enoyl-sn-glycerol 3-phosphate + cis-tetradec-7-enoyl-[acyl-carrier protein] (n-C14:1) -> acyl carrier protein + 1,2-ditetradec-7-enoyl-sn-glycerol 3-phosphate | cytosol | 2.3.1.51 | C248_RS08860 | -
CDP-diacylglycerol synthetase (n-C14:1) | CTP + proton + 1,2-ditetradec-7-enoyl-sn-glycerol 3-phosphate -> CDP-1,2-ditetradec-7-enoylglycerol + Diphosphate | cytosol | 2.7.7.41 | C248_RS06410 | -
Phosphatidylglycerol synthase (n-C14:1) | CDP-1,2-ditetradec-7-enoylglycerol + Glycerol 3-phosphate -> CMP + proton + Phosphatidylglycerophosphate (ditetradec-7-enoyl, n-C14:1) | cytosol | 2.7.8.5 | C248_RS06520 | -
Lysophospholipase L1 (2-acylglycerophosphotidate, n-C14:1) | 1-tetradec-7-enoyl-sn-glycerol 3-phosphate + Water -> Glycerol 3-phosphate + proton + tetradecenoate (n-C14:1) | cytosol | 3.1.1.5 | C248_RS06615 or C248_RS09065 | -
glycerol-3-phosphate acyltransferase (C16:0) | Glycerol 3-phosphate + Palmitoyl-ACP (n-C16:0ACP) -> 1-hexadecanoyl-sn-glycerol 3-phosphate + acyl carrier protein | cytosol | 2.3.1.15 | C248_RS06230 and C248_RS06905 | -
palmitoyl-1-acylglycerol-3-phosphate O-acyltransferase | 1-hexadecanoyl-sn-glycerol 3-phosphate + Palmitoyl-CoA (n-C16:0CoA) -> Coenzyme A + 1,2-dihexadecanoyl-sn-glycerol 3-phosphate | cytosol | 2.3.1.51 | C248_RS08860 | -
CDP-diacylglycerol synthetase (n-C16:0) | CTP + proton + 1,2-dihexadecanoyl-sn-glycerol 3-phosphate -> CDP-1,2-dihexadecanoylglycerol + Diphosphate | cytosol | 2.7.7.41 | C248_RS06410 | -
Phosphatidylglycerol synthase (n-C16:0) | CDP-1,2-dihexadecanoylglycerol + Glycerol 3-phosphate -> CMP + proton + Phosphatidylglycerophosphate (dihexadecanoyl, n-C16:0) | cytosol | 2.7.8.5 | C248_RS06520 | -
1-hexadecanoyl-sn-glycerol 3-phosphate O-acyltransferase (n-C16:0) | 1-hexadecanoyl-sn-glycerol 3-phosphate + Palmitoyl-ACP (n-C16:0ACP) -> acyl carrier protein + 1,2-dihexadecanoyl-sn-glycerol 3-phosphate | cytosol | 2.3.1.51 | C248_RS08860 | -
Lysophospholipase L1 (2-acylglycerophosphotidate, n-C16:0) | 1-hexadecanoyl-sn-glycerol 3-phosphate + Water -> Glycerol 3-phosphate + proton + Hexadecanoate (n-C16:0) | cytosol | 3.1.1.5 | C248_RS09065 or C248_RS06615 | -
glycerol-3-phosphate acyltransferase (C16:1) | Glycerol 3-phosphate + cis-hexadec-9-enoyl-[acyl-carrier protein] (n-C16:1) -> 1-hexadec-9-enoyl-sn-glycerol 3-phosphate + acyl carrier protein | cytosol | 2.3.1.15 | C248_RS06230 and C248_RS06905 | -
1-hexadec-7-enoyl-sn-glycerol 3-phosphate O-acyltransferase (n-C16:1) | 1-hexadec-9-enoyl-sn-glycerol 3-phosphate + cis-hexadec-9-enoyl-[acyl-carrier protein] (n-C16:1) -> acyl carrier protein + 1,2-dihexadec-9-enoyl-sn-glycerol 3-phosphate | cytosol | 2.3.1.51 | C248_RS08860 | -
CDP-diacylglycerol synthetase (n-C16:1) | CTP + proton + 1,2-dihexadec-9-enoyl-sn-glycerol 3-phosphate -> CDP-1,2-dihexadec-9-enoylglycerol + Diphosphate | cytosol | 2.7.7.41 | C248_RS06410 | -
Phosphatidylglycerol synthase (n-C16:1) | CDP-1,2-dihexadec-9-enoylglycerol + Glycerol 3-phosphate -> CMP + proton + Phosphatidylglycerophosphate (dihexadec-9-enoyl, n-C16:1) | cytosol | 2.7.8.5 | C248_RS06520 | -
Lysophospholipase L1 (2-acylglycerophosphotidate, n-C16:1) | 1-hexadec-9-enoyl-sn-glycerol 3-phosphate + Water -> Glycerol 3-phosphate + proton + Hexadecenoate (n-C16:1) | cytosol | 3.1.1.5 | C248_RS09065 or C248_RS06615 | -
glycerol-3-phosphate acyltransferase (C18:0) | Glycerol 3-phosphate + Octadecanoyl-ACP (n-C18:0ACP) -> 1-octadecanoyl-sn-glycerol 3-phosphate + acyl carrier protein | cytosol | 2.3.1.15 | C248_RS06230 and C248_RS06905 | -
1-octadecanoyl-sn-glycerol 3-phosphate O-acyltransferase (n-C18:0) | 1-octadecanoyl-sn-glycerol 3-phosphate + Octadecanoyl-ACP (n-C18:0ACP) -> acyl carrier protein + 1,2-dioctadecanoyl-sn-glycerol 3-phosphate | cytosol | 2.3.1.51 | C248_RS08860 | -
Lysophospholipase L1 (2-acylglycerophosphotidate, n-C18:0) | 1-octadecanoyl-sn-glycerol 3-phosphate + Water -> Glycerol 3-phosphate + proton + octadecanoate (n-C18:0) | cytosol | 3.1.1.5 | C248_RS06615 or C248_RS09065 | -
glycerol-3-phosphate acyltransferase (C18:1) | Glycerol 3-phosphate + cis-octadec-11-enoyl-[acyl-carrier protein] (n-C18:1) -> 1-octadec-11-enoyl-sn-glycerol 3-phosphate + acyl carrier protein | cytosol | 2.3.1.15 | C248_RS06230 and C248_RS06905 | -
1-octadec-7-enoyl-sn-glycerol 3-phosphate O-acyltransferase (n-C18:1) | 1-octadec-11-enoyl-sn-glycerol 3-phosphate + cis-octadec-11-enoyl-[acyl-carrier protein] (n-C18:1) -> acyl carrier protein + 1,2-dioctadec-11-enoyl-sn-glycerol 3-phosphate | cytosol | 2.3.1.51 | C248_RS08860 | -
CDP-diacylglycerol synthetase (n-C18:1) | CTP + proton + 1,2-dioctadec-11-enoyl-sn-glycerol 3-phosphate -> CDP-1,2-dioctadec-11-enoylglycerol + Diphosphate | cytosol | 2.7.7.41 | C248_RS06410 | -
Phosphatidylglycerol synthase (n-C18:1) | CDP-1,2-dioctadec-11-enoylglycerol + Glycerol 3-phosphate -> CMP + proton + Phosphatidylglycerophosphate (dioctadec-11-enoyl, n-C18:1) | cytosol | 2.7.8.5 | C248_RS06520 | -
Lysophospholipase L1 (2-acylglycerophosphotidate, n-C18:1) | 1-octadec-11-enoyl-sn-glycerol 3-phosphate + Water -> Glycerol 3-phosphate + proton + octadecenoate (n-C18:1) | cytosol | 3.1.1.5 | C248_RS06615 or C248_RS09065 | -
anteisopentadecanoyl-glycerol-3-phosphate O-acyltransferase | fa4coa,Anteiso-C15:0 CoA Anteisopentadecanoyl-CoA + Glycerol 3-phosphate + proton -> 1-anteisopentadecanoyl-sn-glycerol 3-phosphate (12-methyl-tetradecanoyl, anteiso-C15) + Coenzyme A | cytosol | 2.3.1.15 | C248_RS06905 and C248_RS06230 | -
anteisopentadecanoyl-1-acylglycerol-3-phosphate O-acyltransferase | 1-anteisopentadecanoyl-sn-glycerol 3-phosphate (12-methyl-tetradecanoyl, anteiso-C15) + fa4coa,Anteiso-C15:0 CoA Anteisopentadecanoyl-CoA -> Coenzyme A + proton + 1,2-dianteisopentadecanoyl-sn-glycerol 3-phosphate (12-methyl-tetradecanoyl, anteiso-C15) | cytosol | 2.3.1.51 | C248_RS08860 | -
anteisopentadecanoyl-phosphatidate cytidylyltransferase | CTP + proton + 1,2-dianteisopentadecanoyl-sn-glycerol 3-phosphate (12-methyl-tetradecanoyl, anteiso-C15) -> CDP-1,2-dianteisopentadecanoylglycerol (12-methyl-tetradecanoyl, anteiso-C15) + Diphosphate | cytosol | 2.7.7.41 | C248_RS06410 | -
anteisopentadecanoyl-CDPdiacylglycerolsn-glycerol-3-phosphate 3-phosphatidyltransferase | CDP-1,2-dianteisopentadecanoylglycerol (12-methyl-tetradecanoyl, anteiso-C15) + Glycerol 3-phosphate -> CMP + proton + Phosphatidylglycerophosphate (12-methyl-tetradecanoyl, anteiso-C15) | cytosol | 2.7.8.5 | C248_RS06520 | -
anteisoheptadecanoyl-glycerol-3-phosphate O-acyltransferase | fa12coa,Anteiso-C17:0 CoA Anteisoheptadecanoyl-CoA + Glycerol 3-phosphate -> 1-anteisoheptadecanoyl-sn-glycerol 3-phosphate (14-methyl-hexadecanoyl, anteiso-C17) + Coenzyme A | cytosol | 2.3.1.15 | C248_RS06230 and C248_RS06905 | -
anteisoheptadecanoyl-1-acylglycerol-3-phosphate O-acyltransferase | 1-anteisoheptadecanoyl-sn-glycerol 3-phosphate (14-methyl-hexadecanoyl, anteiso-C17) + fa12coa,Anteiso-C17:0 CoA Anteisoheptadecanoyl-CoA -> Coenzyme A + 1,2-dianteisoheptadecanoyl-sn-glycerol 3-phosphate (14-methyl-hexadecanoyl, anteiso-C17) | cytosol | 2.3.1.51 | C248_RS08860 | -
anteisoheptadecanoyl-phosphatidate cytidylyltransferase | CTP + proton + 1,2-dianteisoheptadecanoyl-sn-glycerol 3-phosphate (14-methyl-hexadecanoyl, anteiso-C17) -> CDP-1,2-dianteisoheptadecanoylglycerol (14-methyl-hexadecanoyl, anteiso-C17) + Diphosphate | cytosol | 2.7.7.41 | C248_RS06410 | -
anteisoheptadecanoyl-CDPdiacylglycerolsn-glycerol-3-phosphate 3-phosphatidyltransferase | CDP-1,2-dianteisoheptadecanoylglycerol (14-methyl-hexadecanoyl, anteiso-C17) + Glycerol 3-phosphate -> CMP + proton + Phosphatidylglycerophosphate (14-methyl-hexadecanoyl, anteiso-C17) | cytosol | 2.7.8.5 | C248_RS06520 | -
anteisoheptadecanoyl-Phosphatidylglycerophosphate phosphohydrolase | Water + Phosphatidylglycerophosphate (14-methyl-hexadecanoyl, anteiso-C17) -> Phosphatidylglycerol (14-methyl-hexadecanoyl, anteiso-C17) + hydrogenphosphate | cytosol | 3.1.3.27 | - | -
anteisoheptadecanoyl-CDPdiacylglycerol-serine O-phosphatidyltransferase | CDP-1,2-dianteisoheptadecanoylglycerol (14-methyl-hexadecanoyl, anteiso-C17) + L-serine -> CMP + proton + Phosphatidylserine (14-methyl-hexadecanoyl, anteiso-C17) | cytosol | 2.7.8.8 | - | -
anteisoheptadecanoyl-phosphatidylserine decarboxylase | proton + Phosphatidylserine (14-methyl-hexadecanoyl, anteiso-C17) -> Carbon dioxide + Phosphatidylethanolamine (14-methyl-hexadecanoyl, anteiso-C17) | cytosol | 4.1.1.65 | - | -
isotetradecanoyl-glycerol-3-phosphate O-acyltransferase | Glycerol 3-phosphate + proton + fa1coa,Iso-C14:0 CoA Isotetradecanoyl-CoA -> 1-isotetradecanoyl-sn-glycerol 3-phosphate (12-methyl-tridecanoyl, iso-C14) + Coenzyme A | cytosol | 2.3.1.15 | C248_RS06905 and C248_RS06230 | -
isotetradecanoyl-1-acylglycerol-3-phosphate O-acyltransferase | 1-isotetradecanoyl-sn-glycerol 3-phosphate (12-methyl-tridecanoyl, iso-C14) + fa1coa,Iso-C14:0 CoA Isotetradecanoyl-CoA -> Coenzyme A + proton + 1,2-diisotetradecanoyl-sn-glycerol 3-phosphate (12-methyl-tridecanoyl, iso-C14) | cytosol | 2.3.1.51 | C248_RS08860 | -
isotetradecanoyl-phosphatidate cytidylyltransferase | CTP + proton + 1,2-diisotetradecanoyl-sn-glycerol 3-phosphate (12-methyl-tridecanoyl, iso-C14) -> CDP-1,2-diisotetradecanoylglycerol (12-methyl-tridecanoyl, iso-C14) + Diphosphate | cytosol | 2.7.7.41 | C248_RS06410 | -
isotetradecanoyl-CDPdiacylglycerolsn-glycerol-3-phosphate 3-phosphatidyltransferase | CDP-1,2-diisotetradecanoylglycerol (12-methyl-tridecanoyl, iso-C14) + Glycerol 3-phosphate -> CMP + proton + Phosphatidylglycerophosphate (12-methyltridecanoyl, iso-C14) | cytosol | 2.7.8.5 | C248_RS06520 | -
isopentadecanoyl-glycerol-3-phosphate O-acyltransferase | Glycerol 3-phosphate + proton + fa3coa,Iso-C15:0 CoA Isopentadecanoyl-CoA -> 1-isopentadecanoyl-sn-glycerol 3-phosphate (13-methyl-tetradecanoyl, iso-C15) + Coenzyme A | cytosol | 2.3.1.15 | C248_RS06905 and C248_RS06230 | -
isopentadecanoyl-1-acylglycerol-3-phosphate O-acyltransferase | 1-isopentadecanoyl-sn-glycerol 3-phosphate (13-methyl-tetradecanoyl, iso-C15) + fa3coa,Iso-C15:0 CoA Isopentadecanoyl-CoA -> Coenzyme A + proton + 1,2-diisopentadecanoyl-sn-glycerol 3-phosphate (13-methyl-tetradecanoyl, iso-C15) | cytosol | 2.3.1.51 | C248_RS08860 | -
isopentadecanoyl-phosphatidate cytidylyltransferase | CTP + proton + 1,2-diisopentadecanoyl-sn-glycerol 3-phosphate (13-methyl-tetradecanoyl, iso-C15) -> CDP-1,2-diisopentadecanoylglycerol (13-methyl-tetradecanoyl, iso-C15) + Diphosphate | cytosol | 2.7.7.41 | C248_RS06410 | -
isopentadecanoyl-CDPdiacylglycerolsn-glycerol-3-phosphate 3-phosphatidyltransferase | CDP-1,2-diisopentadecanoylglycerol (13-methyl-tetradecanoyl, iso-C15) + Glycerol 3-phosphate -> CMP + proton + Phosphatidylglycerophosphate (13-methyltetradecanoyl, iso-C15) | cytosol | 2.7.8.5 | C248_RS06520 | -
isohexadecanoyl-glycerol-3-phosphate O-acyltransferase | Glycerol 3-phosphate + proton + fa6coa,Iso-C16:0 CoA Isohexadecanoyl-CoA -> 1-isohexadecanoyl-sn-glycerol 3-phosphate (14-methyl-pentadecanoyl, iso-C16) + Coenzyme A | cytosol | 2.3.1.15 | C248_RS06230 and C248_RS06905 | -
isohexadecanoyl-1-acylglycerol-3-phosphate O-acyltransferase | 1-isohexadecanoyl-sn-glycerol 3-phosphate (14-methyl-pentadecanoyl, iso-C16) + fa6coa,Iso-C16:0 CoA Isohexadecanoyl-CoA -> Coenzyme A + proton + 1,2-diisohexadecanoyl-sn-glycerol 3-phosphate (14-methyl-pentadecanoyl, iso-C16) | cytosol | 2.3.1.51 | C248_RS08860 | -
isohexadecanoyl-phosphatidate cytidylyltransferase | CTP + proton + 1,2-diisohexadecanoyl-sn-glycerol 3-phosphate (14-methyl-pentadecanoyl, iso-C16) -> CDP-1,2-diisohexadecanoylglycerol (14-methyl-pentadecanoyl, iso-C16) + Diphosphate | cytosol | 2.7.7.41 | C248_RS06410 | -
isohexadecanoyl-CDPdiacylglycerolsn-glycerol-3-phosphate 3-phosphatidyltransferase | CDP-1,2-diisohexadecanoylglycerol (14-methyl-pentadecanoyl, iso-C16) + Glycerol 3-phosphate -> CMP + proton + Phosphatidylglycerophosphate (14-methylpentadecanoyl, iso-C16) | cytosol | 2.7.8.5 | C248_RS06520 | -
isoheptadecanoyl-glycerol-3-phosphate O-acyltransferase | Glycerol 3-phosphate + fa11coa, Iso-C17:0 CoA Isoheptadecanoyl-CoA -> 1-isoheptadecanoyl-sn-glycerol 3-phosphate (15-methyl-hexadecanoyl, iso-C17) + Coenzyme A | cytosol | 2.3.1.15 | C248_RS06230 and C248_RS06905 | -
isoheptadecanoyl-1-acylglycerol-3-phosphate O-acyltransferase | 1-isoheptadecanoyl-sn-glycerol 3-phosphate (15-methyl-hexadecanoyl, iso-C17) + fa11coa, Iso-C17:0 CoA Isoheptadecanoyl-CoA -> Coenzyme A + 1,2-diisoheptadecanoyl-sn-glycerol 3-phosphate (15-methyl-hexadecanoyl, iso-C17) | cytosol | 2.3.1.51 | C248_RS08860 | -
isoheptadecanoyl-phosphatidate cytidylyltransferase | CTP + proton + 1,2-diisoheptadecanoyl-sn-glycerol 3-phosphate (15-methyl-hexadecanoyl, iso-C17) -> CDP-1,2-diisoheptadecanoylglycerol (15-methyl-hexadecanoyl, iso-C17) + Diphosphate | cytosol | 2.7.7.41 | C248_RS06410 | -
isoheptadecanoyl-CDPdiacylglycerolsn-glycerol-3-phosphate 3-phosphatidyltransferase | CDP-1,2-diisoheptadecanoylglycerol (15-methyl-hexadecanoyl, iso-C17) + Glycerol 3-phosphate -> CMP + proton + Phosphatidylglycerophosphate (15-methyl-hexadecanoyl, iso-C17) | cytosol | 2.7.8.5 | C248_RS06520 | -
isoheptadecanoyl-Phosphatidylglycerophosphate phosphohydrolase | Water + Phosphatidylglycerophosphate (15-methyl-hexadecanoyl, iso-C17) -> Phosphatidylglycerol (15-methyl-hexadecanoyl, iso-C17) + hydrogenphosphate | cytosol | 3.1.3.27 | - | -
isoheptadecanoyl-CDPdiacylglycerol-serine O-phosphatidyltransferase | CDP-1,2-diisoheptadecanoylglycerol (15-methyl-hexadecanoyl, iso-C17) + L-serine -> CMP + proton + Phosphatidylserine (15-methyl-hexadecanoyl, iso-C17) | cytosol | 2.7.8.8 | - | -
isoheptadecanoyl-phosphatidylserine decarboxylase | proton + Phosphatidylserine (15-methyl-hexadecanoyl, iso-C17) -> Carbon dioxide + Phosphatidylethanolamine (15-methyl-hexadecanoyl, iso-C17) | cytosol | 4.1.1.65 | - | -
glycerol-3-phosphate cytidylyltransferase | CTP + Glycerol 3-phosphate + proton -> CDPglycerol + Diphosphate | cytosol | 2.7.7.39 | C248_RS03555 | -
Glycerol-3-Phosphate Dehydrogenase (NAD) | Glycerol 3-phosphate + Nicotinamide adenine dinucleotide <-> Dihydroxyacetone phosphate + proton + Nicotinamide adenine dinucleotide - reduced | cytosol | 1.1.1.94 | C248_RS07545 | -
Alkaline Phosphatase | Dihydroxyacetone phosphate + Water -> glycerone + hydrogenphosphate | cytosol | 3.1.3.1 | C248_RS13470 | -
glycerol-3-phosphate dehydrogenase (NADP) | Glycerol 3-phosphate + Nicotinamide adenine dinucleotide phosphate -> Dihydroxyacetone phosphate + proton + Nicotinamide adenine dinucleotide phosphate - reduced | cytosol | 1.1.1.94 | C248_RS07545 | -
glycerol-3-phosphate dehydrogenase (ubiquinone-8) | Glycerol 3-phosphate + Ubiquinone-8 -> Dihydroxyacetone phosphate + Ubiquinol-8 | cytosol | 1.1.99.5 | C248_RS06610 | -
glycerol-3-phosphate dehydrogenase (menaquinone-8) | Glycerol 3-phosphate + Menaquinone 8 -> Dihydroxyacetone phosphate + Menaquinol 8 | cytosol | 1.1.99.5 | C248_RS06610 | -
glycerol-3-phosphate dehydrogenase (demethylmenaquinone-8) | 2-Demethylmenaquinone 8 + Glycerol 3-phosphate -> 2-Demethylmenaquinol 8 + Dihydroxyacetone phosphate | cytosol | 1.1.99.5 | C248_RS06610 | -
glycerol 3 phosphate dehydrogenase FAD irreversible | Flavin adenine dinucleotide oxidized + Glycerol 3-phosphate -> Dihydroxyacetone phosphate + Flavin adenine dinucleotide reduced | cytosol | - | C248_RS06610 | -
Phosphatidylserine syntase (n-C18:0) | CDP-1,2-dioctadecanoylglycerol + L-serine -> CMP + proton + phosphatidylserine (dioctadecanoyl, n-C18:0) | cytosol | 2.7.8.8 | - | -
Phosphatidylserine decarboxylase (n-C18:0) | proton + phosphatidylserine (dioctadecanoyl, n-C18:0) -> Carbon dioxide + phosphatidylethanolamine (dioctadecanoyl, n-C18:0) | cytosol | 4.1.1.65 | - | -
anteisopentadecanoyl-UDP-glucosyltransferase (monoglucosyl) | 1,2-Dianteisopentadecanoyl-sn-glycerol + UDPglucose <-> proton + Monoglucosyl-1,2 dianteisopentadecanoylglycerol + UDP | cytosol | - | C248_RS05110 | -
anteisopentadecanoyl-UDP-glucosyltransferase (diglucosyl) | Monoglucosyl-1,2 dianteisopentadecanoylglycerol + UDPglucose <-> Diglucosyl-1,2 dianteisopentadecanoylglycerol + proton + UDP | cytosol | - | C248_RS05110 | -
apolipoprotein N acyl transferase | Acetyl-CoA + Water + 2,3,4,5-Tetrahydrodipicolinate <-> N Acetyl L 2 amino 6 oxopimelate + Coenzyme A | cytosol | 2.3.1.- | 1229492.3.1010.peg | -
6-carboxyhexanoate-CoA ligase | ATP + Coenzyme A + Pimelate -> AMP + Pimeloyl-CoA + Diphosphate | cytosol | 6.2.1.14 | - | -
diacylglycerol kinase (n-C12:0) | 1,2-Diacyl-sn-glycerol (didodecanoyl, n-C12:0) + ATP -> ADP + proton + 1,2-didodecanoyl-sn-glycerol 3-phosphate | cytosol | 2.7.1.107 | C248_RS08050 | -
diacylglycerol kinase (n-C14:0) | 1,2-Diacyl-sn-glycerol (ditetradecanoyl, n-C14:0) + ATP -> ADP + proton + 1,2-ditetradecanoyl-sn-glycerol 3-phosphate | cytosol | 2.7.1.107 | C248_RS08050 | -
diacylglycerol kinase (n-C14:1) | 1,2-Diacyl-sn-glycerol (ditetradec-7-enoyl, n-C14:1) + ATP -> ADP + proton + 1,2-ditetradec-7-enoyl-sn-glycerol 3-phosphate | cytosol | 2.7.1.107 | C248_RS08050 | -
diacylglycerol kinase (n-C16:0) | 1,2-Diacyl-sn-glycerol (dihexadecanoyl, n-C16:0) + ATP -> ADP + proton + 1,2-dihexadecanoyl-sn-glycerol 3-phosphate | cytosol | 2.7.1.107 | C248_RS08050 | -
diacylglycerol kinase (n-C16:1) | 1,2-Diacyl-sn-glycerol (dihexadec-9-enoyl, n-C16:1) + ATP -> ADP + proton + 1,2-dihexadec-9-enoyl-sn-glycerol 3-phosphate | cytosol | 2.7.1.107 | C248_RS08050 | -
diacylglycerol kinase (n-C18:0) | 1,2-Diacyl-sn-glycerol (dioctadecanoyl, n-C18:0) + ATP -> ADP + proton + 1,2-dioctadecanoyl-sn-glycerol 3-phosphate | cytosol | 2.7.1.107 | C248_RS08050 | -
diacylglycerol kinase (n-C18:1) | 1,2-Diacyl-sn-glycerol (dioctadec-11-enoyl, n-C18:1) + ATP -> ADP + proton + 1,2-dioctadec-11-enoyl-sn-glycerol 3-phosphate | cytosol | 2.7.1.107 | C248_RS08050 | -
Glycerophosphodiester Phosphodiesterase (Glycerophosphocholine) | sn-Glycero-3-phosphocholine + Water -> Choline + Glycerol 3-phosphate + proton | cytosol | 3.1.4.2, 3.1.4.46 | (C248_RS08825 or C248_RS00160) or (C248_RS01025 or C248_RS04745) | -
anteisoheptadecanoyl-Diacylglycerol kinase | 1,2-Dianteisoheptadecanoyl-sn-glycerol + ATP -> ADP + proton + 1,2-dianteisoheptadecanoyl-sn-glycerol 3-phosphate (14-methyl-hexadecanoyl, anteiso-C17) | cytosol | 2.7.1.107 | C248_RS08050 | -
anteisopentadecanoyl-Diacylglycerol kinase | 1,2-Dianteisopentadecanoyl-sn-glycerol + ATP -> ADP + proton + 1,2-dianteisopentadecanoyl-sn-glycerol 3-phosphate (12-methyl-tetradecanoyl, anteiso-C15) | cytosol | 2.7.1.107 | C248_RS08050 | -
isoheptadecanoyl-Diacylglycerol kinase | 1,2-Diisoheptadecanoyl-sn-glycerol + ATP -> ADP + proton + 1,2-diisoheptadecanoyl-sn-glycerol 3-phosphate (15-methyl-hexadecanoyl, iso-C17) | cytosol | 2.7.1.107 | C248_RS08050 | -
isohexadecanoyl-Diacylglycerol kinase | 1,2-Diisohexadecanoyl-sn-glycerol + ATP -> ADP + proton + 1,2-diisohexadecanoyl-sn-glycerol 3-phosphate (14-methyl-pentadecanoyl, iso-C16) | cytosol | 2.7.1.107 | C248_RS08050 | -
isopentadecanoyl-Diacylglycerol kinase | 1,2-Diisopentadecanoyl-sn-glycerol + ATP -> ADP + proton + 1,2-diisopentadecanoyl-sn-glycerol 3-phosphate (13-methyl-tetradecanoyl, iso-C15) | cytosol | 2.7.1.107 | C248_RS08050 | -
isotetradecanoyl-Diacylglycerol kinase | 1,2-Diisotetradecanoyl-sn-glycerol + ATP -> ADP + proton + 1,2-diisotetradecanoyl-sn-glycerol 3-phosphate (12-methyl-tridecanoyl, iso-C14) | cytosol | 2.7.1.107 | C248_RS08050 | -
Lysophospholipase L1 (2-acylglycerophosphoethanolamine, n-C12:0) | 1-Acyl-sn-glycero-3-phosphoethanolamine (n-C12:0) + Water -> laurate + sn-Glycero-3-phosphoethanolamine + proton | cytosol | 3.1.1.5 | C248_RS09065 or C248_RS06615 | -
Glycerophosphodiester phosphodiesterase (Glycerophosphoethanolamine) | sn-Glycero-3-phosphoethanolamine + Water -> Ethanolamine + Glycerol 3-phosphate + proton | cytosol | 3.1.4.46 | (C248_RS08825 or C248_RS00160) or (C248_RS01025 or C248_RS04745) | -
Lysophospholipase L1 (2-acylglycerophosphoethanolamine, n-C14:0) | 1-Acyl-sn-glycero-3-phosphoethanolamine (n-C14:0) + Water -> sn-Glycero-3-phosphoethanolamine + proton + tetradecanoate (n-C14:0) | cytosol | 3.1.1.5 | C248_RS09065 or C248_RS06615 | -
Lysophospholipase L1 (2-acylglycerophosphoethanolamine, n-C14:1) | 1-Acyl-sn-glycero-3-phosphoethanolamine (n-C14:1) + Water -> sn-Glycero-3-phosphoethanolamine + proton + tetradecenoate (n-C14:1) | cytosol | 3.1.1.5 | C248_RS06615 or C248_RS09065 | -
Lysophospholipase L1 (2-acylglycerophosphoethanolamine, n-C16:0) | 1-Acyl-sn-glycero-3-phosphoethanolamine (n-C16:0) + Water -> sn-Glycero-3-phosphoethanolamine + proton + Hexadecanoate (n-C16:0) | cytosol | 3.1.1.5 | C248_RS09065 or C248_RS06615 | -
Lysophospholipase L1 (2-acylglycerophosphoethanolamine, n-C16:1) | 1-Acyl-sn-glycero-3-phosphoethanolamine (n-C16:1) + Water -> sn-Glycero-3-phosphoethanolamine + proton + Hexadecenoate (n-C16:1) | cytosol | 3.1.1.5 | C248_RS06615 or C248_RS09065 | -
Lysophospholipase L1 (2-acylglycerophosphoethanolamine, n-C18:0) | 1-Acyl-sn-glycero-3-phosphoethanolamine (n-C18:0) + Water -> sn-Glycero-3-phosphoethanolamine + proton + octadecanoate (n-C18:0) | cytosol | 3.1.1.5 | C248_RS09065 or C248_RS06615 | -
Lysophospholipase L1 (2-acylglycerophosphoethanolamine, n-C18:1) | 1-Acyl-sn-glycero-3-phosphoethanolamine (n-C18:1) + Water -> sn-Glycero-3-phosphoethanolamine + proton + octadecenoate (n-C18:1) | cytosol | 3.1.1.5 | C248_RS06615 or C248_RS09065 | -
Lysophospholipase L1 (2-acylglycerophosphoglycerol, n-C12:0) | 1-Acyl-sn-glycero-3-phosphoglycerol (n-C12:0) + Water -> laurate + Glycerophosphoglycerol + proton | cytosol | 3.1.1.5 | C248_RS09065 or C248_RS06615 | -
Glycerophosphodiester phosphodiesterase (Glycerophosphoglycerol) | Glycerophosphoglycerol + Water -> Glycerol 3-phosphate + Glycerol + proton | cytosol | 3.1.4.46 | (C248_RS00160 or C248_RS08825) or (C248_RS04745 or C248_RS01025) | -
Lysophospholipase L1 (2-acylglycerophosphoglycerol, n-C14:0) | 1-Acyl-sn-glycero-3-phosphoglycerol (n-C14:0) + Water -> Glycerophosphoglycerol + proton + tetradecanoate (n-C14:0) | cytosol | 3.1.1.5 | C248_RS09065 or C248_RS06615 | -
Lysophospholipase L1 (2-acylglycerophosphoglycerol, n-C14:1) | 1-Acyl-sn-glycero-3-phosphoglycerol (n-C14:1) + Water -> Glycerophosphoglycerol + proton + tetradecenoate (n-C14:1) | cytosol | 3.1.1.5 | C248_RS09065 or C248_RS06615 | -
Lysophospholipase L1 (2-acylglycerophosphoglycerol, n-C16:0) | 1-Acyl-sn-glycero-3-phosphoglycerol (n-C16:0) + Water -> Glycerophosphoglycerol + proton + Hexadecanoate (n-C16:0) | cytosol | 3.1.1.5 | C248_RS09065 or C248_RS06615 | -
Lysophospholipase L1 (2-acylglycerophosphoglycerol, n-C16:1) | 1-Acyl-sn-glycero-3-phosphoglycerol (n-C16:1) + Water -> Glycerophosphoglycerol + proton + Hexadecenoate (n-C16:1) | cytosol | 3.1.1.5 | C248_RS09065 or C248_RS06615 | -
Lysophospholipase L1 (2-acylglycerophosphoglycerol, n-C18:0) | 1-Acyl-sn-glycero-3-phosphoglycerol (n-C18:0) + Water -> Glycerophosphoglycerol + proton + octadecanoate (n-C18:0) | cytosol | 3.1.1.5 | C248_RS06615 or C248_RS09065 | -
Lysophospholipase L1 (2-acylglycerophosphoglycerol, n-C18:1) | 1-Acyl-sn-glycero-3-phosphoglycerol (n-C18:1) + Water -> Glycerophosphoglycerol + proton + octadecenoate (n-C18:1) | cytosol | 3.1.1.5 | C248_RS09065 or C248_RS06615 | -
Lysophospholipase L2 (2-acylglycerophosphotidate, n-C12:0) | 2-dodecanoyl-sn-glycerol 3-phosphate + Water -> laurate + Glycerol 3-phosphate + 2 proton | cytosol | 3.1.1.5 | C248_RS06615 or C248_RS09065 | -
Lysophospholipase L2 (2-acylglycerophosphotidate, n-C14:0) | 2-tetradecanoyl-sn-glycerol 3-phosphate + Water -> Glycerol 3-phosphate + 2 proton + tetradecanoate (n-C14:0) | cytosol | 3.1.1.5 | C248_RS09065 or C248_RS06615 | -
Lysophospholipase L2 (2-acylglycerophosphotidate, n-C14:1) | 2-tetradec-7-enoyl-sn-glycerol 3-phosphate + Water -> Glycerol 3-phosphate + 2 proton + tetradecenoate (n-C14:1) | cytosol | 3.1.1.5 | C248_RS09065 or C248_RS06615 | -
Lysophospholipase L2 (2-acylglycerophosphotidate, n-C16:0) | 2-hexadecanoyl-sn-glycerol 3-phosphate + Water -> Glycerol 3-phosphate + 2 proton + Hexadecanoate (n-C16:0) | cytosol | 3.1.1.5 | C248_RS09065 or C248_RS06615 | -
Lysophospholipase L2 (2-acylglycerophosphotidate, n-C16:1) | 2-hexadec-9-enoyl-sn-glycerol 3-phosphate + Water -> Glycerol 3-phosphate + 2 proton + Hexadecenoate (n-C16:1) | cytosol | 3.1.1.5 | C248_RS09065 or C248_RS06615 | -
Lysophospholipase L2 (2-acylglycerophosphotidate, n-C18:0) | 2-octadecanoyl-sn-glycerol 3-phosphate + Water -> Glycerol 3-phosphate + 2 proton + octadecanoate (n-C18:0) | cytosol | 3.1.1.5 | C248_RS09065 or C248_RS06615 | -
Lysophospholipase L2 (2-acylglycerophosphotidate, n-C18:1) | 2-octadec-11-enoyl-sn-glycerol 3-phosphate + Water -> Glycerol 3-phosphate + 2 proton + octadecenoate (n-C18:1) | cytosol | 3.1.1.5 | C248_RS06615 or C248_RS09065 | -
Lysophospholipase L2 (2-acylglycerophosphoethanolamine, n-C12:0) | 2-Acyl-sn-glycero-3-phosphoethanolamine (n-C12:0) + Water -> laurate + sn-Glycero-3-phosphoethanolamine + proton | cytosol | 3.1.1.5 | C248_RS09065 or C248_RS06615 | -
Lysophospholipase L2 (2-acylglycerophosphoethanolamine, n-C14:0) | 2-Acyl-sn-glycero-3-phosphoethanolamine (n-C14:0) + Water -> sn-Glycero-3-phosphoethanolamine + proton + tetradecanoate (n-C14:0) | cytosol | 3.1.1.5 | C248_RS06615 or C248_RS09065 | -
Lysophospholipase L2 (2-acylglycerophosphoethanolamine, n-C14:1) | 2-Acyl-sn-glycero-3-phosphoethanolamine (n-C14:1) + Water -> sn-Glycero-3-phosphoethanolamine + proton + tetradecenoate (n-C14:1) | cytosol | 3.1.1.5 | C248_RS06615 or C248_RS09065 | -
Lysophospholipase L2 (2-acylglycerophosphoethanolamine, n-C16:0) | 2-Acyl-sn-glycero-3-phosphoethanolamine (n-C16:0) + Water -> sn-Glycero-3-phosphoethanolamine + proton + Hexadecanoate (n-C16:0) | cytosol | 3.1.1.5 | C248_RS09065 or C248_RS06615 | -
Lysophospholipase L2 (2-acylglycerophosphoethanolamine, n-C16:1) | 2-Acyl-sn-glycero-3-phosphoethanolamine (n-C16:1) + Water -> sn-Glycero-3-phosphoethanolamine + proton + Hexadecenoate (n-C16:1) | cytosol | 3.1.1.5 | C248_RS09065 or C248_RS06615 | -
Lysophospholipase L2 (2-acylglycerophosphoethanolamine, n-C18:0) | 2-Acyl-sn-glycero-3-phosphoethanolamine (n-C18:0) + Water -> sn-Glycero-3-phosphoethanolamine + proton + octadecanoate (n-C18:0) | cytosol | 3.1.1.5 | C248_RS06615 or C248_RS09065 | -
Lysophospholipase L2 (2-acylglycerophosphoethanolamine, n-C18:1) | 2-Acyl-sn-glycero-3-phosphoethanolamine (n-C18:1) + Water -> sn-Glycero-3-phosphoethanolamine + proton + octadecenoate (n-C18:1) | cytosol | 3.1.1.5 | C248_RS06615 or C248_RS09065 | -
Lysophospholipase L2 (2-acylglycerophosphoglycerol, n-C12:0) | 2-Acyl-sn-glycero-3-phosphoglycerol (n-C12:0) + Water -> laurate + Glycerophosphoglycerol + proton | cytosol | 3.1.1.5 | C248_RS09065 or C248_RS06615 | -
Lysophospholipase L2 (2-acylglycerophosphoglycerol, n-C14:0) | 2-Acyl-sn-glycero-3-phosphoglycerol (n-C14:0) + Water -> Glycerophosphoglycerol + proton + tetradecanoate (n-C14:0) | cytosol | 3.1.1.5 | C248_RS06615 or C248_RS09065 | -
Lysophospholipase L2 (2-acylglycerophosphoglycerol, n-C14:1) | 2-Acyl-sn-glycero-3-phosphoglycerol (n-C14:1) + Water -> Glycerophosphoglycerol + proton + tetradecenoate (n-C14:1) | cytosol | 3.1.1.5 | C248_RS09065 or C248_RS06615 | -
Lysophospholipase L2 (2-acylglycerophosphoglycerol, n-C16:0) | 2-Acyl-sn-glycero-3-phosphoglycerol (n-C16:0) + Water -> Glycerophosphoglycerol + proton + Hexadecanoate (n-C16:0) | cytosol | 3.1.1.5 | C248_RS06615 or C248_RS09065 | -
Lysophospholipase L2 (2-acylglycerophosphoglycerol, n-C16:1) | 2-Acyl-sn-glycero-3-phosphoglycerol (n-C16:1) + Water -> Glycerophosphoglycerol + proton + Hexadecenoate (n-C16:1) | cytosol | 3.1.1.5 | C248_RS06615 or C248_RS09065 | -
Lysophospholipase L2 (2-acylglycerophosphoglycerol, n-C18:0) | 2-Acyl-sn-glycero-3-phosphoglycerol (n-C18:0) + Water -> Glycerophosphoglycerol + proton + octadecanoate (n-C18:0) | cytosol | 3.1.1.5 | C248_RS06615 or C248_RS09065 | -
Lysophospholipase L2 (2-acylglycerophosphoglycerol, n-C18:1) | 2-Acyl-sn-glycero-3-phosphoglycerol (n-C18:1) + Water -> Glycerophosphoglycerol + proton + octadecenoate (n-C18:1) | cytosol | 3.1.1.5 | C248_RS06615 or C248_RS09065 | -